Metabolic pathways - Nitrosopumilus piranensis (part 1 of 4)
KEGG pathway nid01100
Organism: Nitrosopumilus piranensis (Prokaryotes > Archaea > Nitrososphaerota > Nitrosopumilus)
The steps and any description are KEGG's general ones. This genome's genes are matched to them by orthology.
Only part of this genome's gene assignments is listed here.
Class: Pathway map

Valine/isoleucine biosynthesis, pyruvate => valine / 2-oxobutanoate => isoleucine (module M00019, complete in this genome)
1. Pyruvate <=> (S)-2-Acetolactate. (S)-2-Acetolactate + CO2 <=> 2 Pyruvate (R00226, EC 2.2.1.6). Catalysed by acetolactate synthase I/II/III large subunit: ilvI (NPIRD3C_1043), NPIRD3C_1095; acetolactate synthase I/III small subunit: ilvH (NPIRD3C_1044).
2. (S)-2-Acetolactate <=> 3-Hydroxy-3-methyl-2-oxobutanoic acid (R05071, EC 1.1.1.86). Catalysed by ketol-acid reductoisomerase: ilvC (NPIRD3C_1205).
3. 3-Hydroxy-3-methyl-2-oxobutanoic acid => (R)-2,3-Dihydroxy-3-methylbutanoate. (R)-2,3-Dihydroxy-3-methylbutanoate + NADP+ <=> 3-Hydroxy-3-methyl-2-oxobutanoic acid + NADPH + H+ (R04440, EC 1.1.1.86). Catalysed by ketol-acid reductoisomerase: ilvC.
  Alternative to steps 2-3: (S)-2-Acetolactate => (R)-2,3-Dihydroxy-3-methylbutanoate. (R)-2,3-Dihydroxy-3-methylbutanoate + NADP+ <=> (S)-2-Acetolactate + NADPH + H+ (R04439, EC 1.1.1.86). Catalysed by ketol-acid reductoisomerase: ilvC.
4. (R)-2,3-Dihydroxy-3-methylbutanoate <=> 3-Methyl-2-oxobutanoic acid. (R)-2,3-Dihydroxy-3-methylbutanoate <=> 3-Methyl-2-oxobutanoic acid + H2O (R04441, EC 4.2.1.9). Catalysed by dihydroxy-acid dehydratase: ilvD (NPIRD3C_1310).
5. 3-Methyl-2-oxobutanoic acid <=> L-Valine. L-Valine + 2-Oxoglutarate <=> 3-Methyl-2-oxobutanoic acid + L-Glutamate (R01214, EC 2.6.1.42). Catalysed by branched-chain amino acid aminotransferase: ilvE (NPIRD3C_0544), ilvE (NPIRD3C_0641).
6. New starting compound: 2-Oxobutanoate <=> (S)-2-Aceto-2-hydroxybutanoate. Pyruvate + 2-Oxobutanoate <=> (S)-2-Aceto-2-hydroxybutanoate + CO2 (R08648, EC 2.2.1.6). Catalysed by acetolactate synthase I/II/III large subunit: ilvI, NPIRD3C_1095; acetolactate synthase I/III small subunit: ilvH.
7. (S)-2-Aceto-2-hydroxybutanoate <=> (R)-3-Hydroxy-3-methyl-2-oxopentanoate (R05069, EC 1.1.1.86). Catalysed by ketol-acid reductoisomerase: ilvC.
8. (R)-3-Hydroxy-3-methyl-2-oxopentanoate => (R)-2,3-Dihydroxy-3-methylpentanoate. (R)-2,3-Dihydroxy-3-methylpentanoate + NADP+ <=> (R)-3-Hydroxy-3-methyl-2-oxopentanoate + NADPH + H+ (R05068, EC 1.1.1.86). Catalysed by ketol-acid reductoisomerase: ilvC.
9. (R)-2,3-Dihydroxy-3-methylpentanoate <=> (S)-3-Methyl-2-oxopentanoic acid. (R)-2,3-Dihydroxy-3-methylpentanoate <=> (S)-3-Methyl-2-oxopentanoic acid + H2O (R05070, EC 4.2.1.9). Catalysed by dihydroxy-acid dehydratase: ilvD.
10. (S)-3-Methyl-2-oxopentanoic acid <=> L-Isoleucine. L-Isoleucine + 2-Oxoglutarate <=> (S)-3-Methyl-2-oxopentanoic acid + L-Glutamate (R02199, EC 2.6.1.42). Catalysed by branched-chain amino acid aminotransferase: ilvE.

Gluconeogenesis, oxaloacetate => fructose-6P (module M00003, complete in this genome)
1. Oxaloacetate <=> Phosphoenolpyruvate. ATP + Oxaloacetate <=> ADP + Phosphoenolpyruvate + CO2 (R00341, EC 4.1.1.49). Catalysed by phosphoenolpyruvate carboxykinase (ATP): pck (NPIRD3C_1975).
2. Phosphoenolpyruvate <=> 2-Phospho-D-glycerate. 2-Phospho-D-glycerate <=> Phosphoenolpyruvate + H2O (R00658, EC 4.2.1.11). Catalysed by enolase 1/2/3: eno (NPIRD3C_0719).
3. 2-Phospho-D-glycerate <=> 3-Phospho-D-glycerate (R01518, EC 5.4.2.11, 5.4.2.12). Catalysed by 2,3-bisphosphoglycerate-dependent phosphoglycerate mutase: NPIRD3C_0528; 2,3-bisphosphoglycerate-independent phosphoglycerate mutase: NPIRD3C_1739.
4. 3-Phospho-D-glycerate <=> 3-Phospho-D-glyceroyl phosphate. ATP + 3-Phospho-D-glycerate <=> ADP + 3-Phospho-D-glyceroyl phosphate (R01512, EC 2.7.2.3). Catalysed by phosphoglycerate kinase: pgk (NPIRD3C_1780).
5. 3-Phospho-D-glyceroyl phosphate <=> D-Glyceraldehyde 3-phosphate. D-Glyceraldehyde 3-phosphate + Orthophosphate + NAD+ <=> 3-Phospho-D-glyceroyl phosphate + NADH + H+ (R01061, EC 1.2.1.59). Catalysed by glyceraldehyde-3-phosphate dehydrogenase (NAD(P)+) (phosphorylating): NPIRD3C_1371. Alternatively: D-Glyceraldehyde 3-phosphate + Orthophosphate + NADP+ <=> 3-Phospho-D-glyceroyl phosphate + NADPH + H+ (R01063, EC 1.2.1.59). Catalysed by glyceraldehyde-3-phosphate dehydrogenase (NAD(P)+) (phosphorylating): NPIRD3C_1371.
6. D-Glyceraldehyde 3-phosphate <=> Glycerone phosphate (R01015, EC 5.3.1.1). Catalysed by triosephosphate isomerase (TIM): tpiA (NPIRD3C_1214).
7. Glycerone phosphate + D-Glyceraldehyde 3-phosphate <=> D-Fructose 1,6-bisphosphate. D-Fructose 1,6-bisphosphate <=> Glycerone phosphate + D-Glyceraldehyde 3-phosphate (R01068, EC 4.1.2.13). Catalysed by fructose 1,6-bisphosphate aldolase/phosphatase: fbp (NPIRD3C_1121); fructose-bisphosphate aldolase / 2-amino-3,7-dideoxy-D-threo-hept-6-ulosonate synthase: aroA (NPIRD3C_1721).
8. D-Fructose 1,6-bisphosphate <=> D-Fructose 6-phosphate. D-Fructose 1,6-bisphosphate + H2O <=> D-Fructose 6-phosphate + Orthophosphate (R00762, EC 3.1.3.11). Catalysed by fructose 1,6-bisphosphate aldolase/phosphatase: fbp.

C5 isoprenoid biosynthesis, mevalonate pathway, archaea (module M00849, complete in this genome)
1. Acetyl-CoA <=> Acetoacetyl-CoA. 2 Acetyl-CoA <=> CoA + Acetoacetyl-CoA (R00238, EC 2.3.1.9). Catalysed by acetyl-CoA C-acetyltransferase: NPIRD3C_0421, NPIRD3C_1361.
2. Acetoacetyl-CoA + Acetyl-CoA <=> (S)-3-Hydroxy-3-methylglutaryl-CoA. (S)-3-Hydroxy-3-methylglutaryl-CoA + CoA <=> Acetyl-CoA + H2O + Acetoacetyl-CoA (R01978, EC 2.3.3.10). Catalysed by hydroxymethylglutaryl-CoA synthase: hcs (NPIRD3C_1374).
3. (S)-3-Hydroxy-3-methylglutaryl-CoA => (R)-Mevalonate. (R)-Mevalonate + CoA + 2 NAD+ <=> (S)-3-Hydroxy-3-methylglutaryl-CoA + 2 NADH + 2 H+ (R02081, EC 1.1.1.88). Catalysed by hydroxymethylglutaryl-CoA reductase: hmgA (NPIRD3C_0092).
4. (R)-Mevalonate <=> (R)-5-Phosphomevalonate. ATP + (R)-Mevalonate <=> ADP + (R)-5-Phosphomevalonate (R02245, EC 2.7.1.36). Catalysed by mevalonate kinase: mvk (NPIRD3C_0717).
5. (R)-5-Phosphomevalonate <=> trans-Anhydromevalonate 5-phosphate. (R)-5-Phosphomevalonate <=> trans-Anhydromevalonate 5-phosphate + H2O (R12894, EC 4.2.1.182). Catalysed by phosphomecalonate degydratase small subunit: NPIRD3C_0318; phosphomecalonate degydratase large subunit: NPIRD3C_0317.
6. trans-Anhydromevalonate 5-phosphate <=> Isopentenyl phosphate. trans-Anhydromevalonate 5-phosphate <=> Isopentenyl phosphate + CO2 (R12895, EC 4.1.1.126). Catalysed by flavin prenyltransferase: NPIRD3C_1453; anhydromevalonate phosphate decarboxylase: NPIRD3C_0457.
7. From the product of step 3: (R)-Mevalonate <=> (R)-Mevalonate 3-phosphate. Reaction R10779.
8. (R)-Mevalonate 3-phosphate <=> (R)-Mevalonate 3,5-bisphosphate. Reaction R10780.
9. (R)-Mevalonate 3,5-bisphosphate <=> Isopentenyl phosphate. Reaction R10781.
10. Isopentenyl phosphate <=> Isopentenyl diphosphate. ATP + Isopentenyl phosphate <=> ADP + Isopentenyl diphosphate (R10093, EC 2.7.4.26). Catalysed by isopentenyl phosphate kinase: NPIRD3C_0716.
11. Isopentenyl diphosphate <=> Dimethylallyl diphosphate (R01123, EC 5.3.3.2). Catalysed by isopentenyl-diphosphate Delta-isomerase: NPIRD3C_0715.

Threonine biosynthesis, aspartate => homoserine => threonine (module M00018, complete in this genome)
1. L-Aspartate <=> 4-Phospho-L-aspartate. ATP + L-Aspartate <=> ADP + 4-Phospho-L-aspartate (R00480, EC 2.7.2.4). Catalysed by aspartate kinase: NPIRD3C_0205, NPIRD3C_0547.
2. 4-Phospho-L-aspartate <=> L-Aspartate 4-semialdehyde. L-Aspartate 4-semialdehyde + Orthophosphate + NADP+ <=> 4-Phospho-L-aspartate + NADPH + H+ (R02291, EC 1.2.1.11). Catalysed by aspartate-semialdehyde dehydrogenase: asd (NPIRD3C_0469).
3. L-Aspartate 4-semialdehyde <=> L-Homoserine. L-Homoserine + NAD+ <=> L-Aspartate 4-semialdehyde + NADH + H+ (R01773, EC 1.1.1.3). Catalysed by homoserine dehydrogenase: hom (NPIRD3C_1550). Alternatively: L-Homoserine + NADP+ <=> L-Aspartate 4-semialdehyde + NADPH + H+ (R01775, EC 1.1.1.3). Catalysed by homoserine dehydrogenase: hom.
4. L-Homoserine <=> O-Phospho-L-homoserine. ATP + L-Homoserine <=> ADP + O-Phospho-L-homoserine (R01771, EC 2.7.1.39). Catalysed by homoserine kinase: thrB (NPIRD3C_0302).
5. O-Phospho-L-homoserine <=> L-Threonine. O-Phospho-L-homoserine + H2O <=> L-Threonine + Orthophosphate (R01466, EC 4.2.3.1). Catalysed by threonine synthase: NPIRD3C_0081, thrC (NPIRD3C_1369).

F420 biosynthesis, archaea (module M00378, complete in this genome)
1. 5-Amino-6-(1-D-ribitylamino)uracil <=> 5-Amino-5-(4-hydroxybenzyl)-6-(D-ribitylimino)-5,6-dihydrouracil. 5-Amino-6-(1-D-ribitylamino)uracil + L-Tyrosine + S-Adenosyl-L-methionine <=> 5-Amino-5-(4-hydroxybenzyl)-6-(D-ribitylimino)-5,6-dihydrouracil + Iminoglycine + L-Methionine + 5'-Deoxyadenosine (R12161, EC 2.5.1.147). Catalysed by 5-amino-6-(D-ribitylamino)uracil---L-tyrosine 4-hydroxyphenyl transferase: cofH (NPIRD3C_1666).
2. 5-Amino-5-(4-hydroxybenzyl)-6-(D-ribitylimino)-5,6-dihydrouracil <=> 7,8-Didemethyl-8-hydroxy-5-deazariboflavin. 5-Amino-5-(4-hydroxybenzyl)-6-(D-ribitylimino)-5,6-dihydrouracil + S-Adenosyl-L-methionine <=> 7,8-Didemethyl-8-hydroxy-5-deazariboflavin + Ammonia + L-Methionine + 5'-Deoxyadenosine (R12162, EC 4.3.1.32). Catalysed by 7,8-didemethyl-8-hydroxy-5-deazariboflavin synthase: cofG (NPIRD3C_1665).
3. New starting compound: (2S)-2-Phospholactate <=> (2S)-Lactyl-2-diphospho-5'-guanosine. (2S)-2-Phospholactate + GTP <=> (2S)-Lactyl-2-diphospho-5'-guanosine + Diphosphate (R09397, EC 2.7.7.68). Catalysed by 2-phospho-L-lactate/phosphoenolpyruvate guanylyltransferase: NPIRD3C_1642.
4. (2S)-Lactyl-2-diphospho-5'-guanosine + 7,8-Didemethyl-8-hydroxy-5-deazariboflavin <=> Coenzyme F420-0. 7,8-Didemethyl-8-hydroxy-5-deazariboflavin + (2S)-Lactyl-2-diphospho-5'-guanosine <=> Coenzyme F420-0 + GMP (R09398, EC 2.7.8.28). Catalysed by LPPG:FO 2-phospho-L-lactate transferase: NPIRD3C_1641.
5. Coenzyme F420-0 <=> Coenzyme F420-1. Coenzyme F420-0 + GTP + L-Glutamate <=> Coenzyme F420-1 + GDP + Orthophosphate (R09399, EC 6.3.2.31). Catalysed by coenzyme F420-0:L-glutamate ligase / coenzyme F420-1:gamma-L-glutamate ligase: cofE (NPIRD3C_1606).
6. Coenzyme F420-1 <=> Coenzyme F420. Coenzyme F420-1 + GTP + L-Glutamate <=> Coenzyme F420 + GDP + Orthophosphate (R09400, EC 6.3.2.34). Catalysed by coenzyme F420-0:L-glutamate ligase / coenzyme F420-1:gamma-L-glutamate ligase: cofE.

Lysine biosynthesis, mediated by LysW, 2-aminoadipate => lysine (module M00031, complete in this genome)
1. L-2-Aminoadipate <=> LysW-gamma-L-alpha-aminoadipate. L-2-Aminoadipate + alpha-Aminoadipate carrier protein LysW + ATP <=> LysW-gamma-L-alpha-aminoadipate + ADP + Orthophosphate (R09775, EC 6.3.2.43). Catalysed by [lysine-biosynthesis-protein LysW]---L-2-aminoadipate ligase: lysX (NPIRD3C_0829), NPIRD3C_0836.
2. LysW-gamma-L-alpha-aminoadipate <=> LysW-gamma-L-alpha-aminoadipyl 6-phosphate. LysW-gamma-L-alpha-aminoadipate + ATP <=> LysW-gamma-L-alpha-aminoadipyl 6-phosphate + ADP (R09776, EC 2.7.2.17). Catalysed by [amino group carrier protein]-L-2-aminoadipate/L-glutamate 6-kinase: argB (NPIRD3C_0834).
3. LysW-gamma-L-alpha-aminoadipyl 6-phosphate <=> LysW-gamma-L-alpha-aminoadipate 6-semialdehyde. LysW-gamma-L-alpha-aminoadipyl 6-phosphate + NADPH + H+ <=> LysW-gamma-L-alpha-aminoadipate 6-semialdehyde + NADP+ + Orthophosphate (R09777, EC 1.2.1.103). Catalysed by [amino group carrier protein]-6-phospho-L-2-aminoadipate/5-phospho-L-glutamate reductase: argC (NPIRD3C_0835).
4. LysW-gamma-L-alpha-aminoadipate 6-semialdehyde <=> LysW-gamma-L-lysine. LysW-gamma-L-alpha-aminoadipate 6-semialdehyde + L-Glutamate <=> LysW-gamma-L-lysine + 2-Oxoglutarate (R09778, EC 2.6.1.118). Catalysed by [amino-group carrier protein]-gamma-(L-lysyl/L-ornithyl)-L-glutamate aminotransferase: argD (NPIRD3C_0833).
5. LysW-gamma-L-lysine <=> L-Lysine. LysW-gamma-L-lysine + H2O <=> L-Lysine + alpha-Aminoadipate carrier protein LysW (R09779, EC 3.5.1.130). Catalysed by [amino group carrier protein]-lysine/ornithine hydrolase: NPIRD3C_0828.

Pyrimidine ribonucleotide biosynthesis, UMP => UDP/UTP,CDP/CTP (module M00052, complete in this genome)
1. UMP <=> UDP. ATP + UMP <=> ADP + UDP (R00158, EC 2.7.4.22). Catalysed by uridylate kinase: pyrH (NPIRD3C_0334).
2. UDP <=> UTP. ATP + UDP <=> ADP + UTP (R00156, EC 2.7.4.6). Catalysed by nucleoside-diphosphate kinase: ndk (NPIRD3C_0619).
3. UTP <=> CTP. ATP + UTP + Ammonia <=> ADP + Orthophosphate + CTP (R00571, EC 6.3.4.2). Catalysed by CTP synthase: pyrG (NPIRD3C_1259). Alternatively: ATP + UTP + L-Glutamine + H2O <=> ADP + Orthophosphate + CTP + L-Glutamate (R00573, EC 6.3.4.2). Catalysed by CTP synthase: pyrG.
4. CTP <=> CDP. ATP + CDP <=> ADP + CTP (R00570, EC 2.7.4.6). Catalysed by nucleoside-diphosphate kinase: ndk.

Citrate cycle, first carbon oxidation, oxaloacetate => 2-oxoglutarate (module M00010, complete in this genome)
1. Oxaloacetate + Acetyl-CoA <=> Citrate. Citrate + CoA <=> Acetyl-CoA + H2O + Oxaloacetate (R00351, EC 2.3.3.1, 2.3.3.5). Catalysed by citrate synthase: gltA (NPIRD3C_1009).
2. Citrate <=> Isocitrate. Citrate <=> cis-Aconitate + H2O (R01325, EC 4.2.1.3). Catalysed by aconitate hydratase: aco (NPIRD3C_2127). Then: Isocitrate <=> cis-Aconitate + H2O (R01900, EC 4.2.1.3). Catalysed by aconitate hydratase: aco. Alternatively: Citrate <=> Isocitrate (R01324, EC 4.2.1.3). Catalysed by aconitate hydratase: aco.
3. Isocitrate <=> 2-Oxoglutarate. Isocitrate + NAD+ <=> 2-Oxoglutarate + CO2 + NADH + H+ (R00709, EC 1.1.1.41). Catalysed by isocitrate dehydrogenase (NAD+): icd (NPIRD3C_2039).

Thiamine biosynthesis, archaea, AIR (+ NAD+) => TMP/TPP (module M00896, complete in this genome)
1. Glycine + NAD+ <=> ADP-5-ethyl-4-methylthiazole-2-carboxylate. NAD+ + Glycine + Hydrogen sulfide <=> Nicotinamide + ADP-5-ethyl-4-methylthiazole-2-carboxylate + 3 H2O (R12026, EC 2.4.2.59). Catalysed by sulfide-dependent adenosine diphosphate thiazole synthase: NPIRD3C_1584.
2. ADP-5-ethyl-4-methylthiazole-2-carboxylate <=> 2-(2-Carboxy-4-methylthiazol-5-yl)ethyl phosphate. Reaction R10711.
3. New starting compound: Aminoimidazole ribotide <=> 4-Amino-2-methyl-5-(phosphooxymethyl)pyrimidine. Aminoimidazole ribotide + S-Adenosyl-L-methionine <=> 4-Amino-2-methyl-5-(phosphooxymethyl)pyrimidine + 5'-Deoxyadenosine + L-Methionine + Formate + CO (R03472, EC 4.1.99.17). Catalysed by phosphomethylpyrimidine synthase: thiC (NPIRD3C_1731).
4. 4-Amino-2-methyl-5-(phosphooxymethyl)pyrimidine <=> 4-Amino-5-hydroxymethyl-2-methylpyrimidine diphosphate. ATP + 4-Amino-2-methyl-5-(phosphooxymethyl)pyrimidine <=> ADP + 4-Amino-5-hydroxymethyl-2-methylpyrimidine diphosphate (R04509, EC 2.7.4.7). Catalysed by hydroxymethylpyrimidine kinase / phosphomethylpyrimidine kinase / thiamine-phosphate diphosphorylase: NPIRD3C_1734.
5. 4-Amino-5-hydroxymethyl-2-methylpyrimidine diphosphate + 2-(2-Carboxy-4-methylthiazol-5-yl)ethyl phosphate <=> Thiamin monophosphate. 4-Amino-5-hydroxymethyl-2-methylpyrimidine diphosphate + 2-(2-Carboxy-4-methylthiazol-5-yl)ethyl phosphate <=> Thiamin monophosphate + Diphosphate + CO2 (R10712, EC 2.5.1.3). Catalysed by hydroxymethylpyrimidine kinase / phosphomethylpyrimidine kinase / thiamine-phosphate diphosphorylase: NPIRD3C_1734.
6. Thiamin monophosphate <=> Thiamin diphosphate. ATP + Thiamin monophosphate <=> ADP + Thiamin diphosphate (R00617, EC 2.7.4.16). Catalysed by thiamine-monophosphate kinase: thiL (NPIRD3C_2108).

GDP-D-Rha4N biosynthesis, Fru-6P => GDP-D-Rha4N (module M01006, complete in this genome)
1. D-Fructose 6-phosphate <=> D-Mannose 6-phosphate. D-Mannose 6-phosphate <=> D-Fructose 6-phosphate (R00772, EC 5.3.1.8). Catalysed by glucose/mannose-6-phosphate isomerase: NPIRD3C_0076.
2. D-Mannose 6-phosphate <=> D-Mannose 1-phosphate (R01818, EC 5.4.2.8). Catalysed by phosphomannomutase / phosphoglucomutase: NPIRD3C_0615.
3. D-Mannose 1-phosphate <=> GDP-mannose. GTP + D-Mannose 1-phosphate <=> Diphosphate + GDP-mannose (R00885, EC 2.7.7.13). Catalysed by mannose-1-phosphate guanylyltransferase: NPIRD3C_1735, NPIRD3C_1938.
4. GDP-mannose <=> GDP-4-dehydro-6-deoxy-D-mannose. GDP-mannose <=> GDP-4-dehydro-6-deoxy-D-mannose + H2O (R00888, EC 4.2.1.47). Catalysed by GDPmannose 4,6-dehydratase: gmd (NPIRD3C_0074).
5. GDP-4-dehydro-6-deoxy-D-mannose <=> GDP-4-amino-4,6-dideoxy-alpha-D-mannose. GDP-4-amino-4,6-dideoxy-alpha-D-mannose + 2-Oxoglutarate <=> GDP-4-dehydro-6-deoxy-D-mannose + L-Glutamate (R10460, EC 2.6.1.102). Catalysed by perosamine synthetase: NPIRD3C_0064.

Adenine ribonucleotide biosynthesis, IMP => ADP,ATP (module M00049, complete in this genome)
1. IMP <=> N6-(1,2-Dicarboxyethyl)-AMP. GTP + IMP + L-Aspartate <=> GDP + Orthophosphate + N6-(1,2-Dicarboxyethyl)-AMP (R01135, EC 6.3.4.4). Catalysed by adenylosuccinate synthase: purA (NPIRD3C_2081).
2. N6-(1,2-Dicarboxyethyl)-AMP <=> AMP. N6-(1,2-Dicarboxyethyl)-AMP <=> Fumarate + AMP (R01083, EC 4.3.2.2). Catalysed by adenylosuccinate lyase: purB (NPIRD3C_2116).
3. AMP <=> ADP. ATP + AMP <=> 2 ADP (R00127, EC 2.7.4.3). Catalysed by adenylate kinase: adkA (NPIRD3C_1963); adenylate kinase: NPIRD3C_0008.
4. ADP <=> ATP. ATP + NDP <=> ADP + Nucleoside triphosphate (R00331, EC 2.7.4.6). Catalysed by nucleoside-diphosphate kinase: ndk.

Assimilatory sulfate reduction, sulfate => H2S (module M00176, complete in this genome)
1. Sulfate <=> Adenylyl sulfate. ATP + Sulfate <=> Diphosphate + Adenylyl sulfate (R00529, EC 2.7.7.4). Catalysed by sulfate adenylyltransferase: sat (NPIRD3C_0314).
2. Adenylyl sulfate <=> 3'-Phosphoadenylyl sulfate. ATP + Adenylyl sulfate <=> ADP + 3'-Phosphoadenylyl sulfate (R00509, EC 2.7.1.25). Catalysed by adenylylsulfate kinase: cysC (NPIRD3C_0284).
3. 3'-Phosphoadenylyl sulfate <=> Sulfite. Thioredoxin + 3'-Phosphoadenylyl sulfate <=> Thioredoxin disulfide + Sulfite + Adenosine 3',5'-bisphosphate (R02021, EC 1.8.4.8). Catalysed by phosphoadenosine phosphosulfate reductase: cysH (NPIRD3C_0313).
4. Sulfite <=> Hydrogen sulfide. Hydrogen sulfide + 6 Oxidized ferredoxin + 3 H2O <=> Sulfite + 6 Reduced ferredoxin + 6 H+ (R00859, EC 1.8.7.1). Catalysed by sulfite reductase (ferredoxin): NPIRD3C_1583.

Leucine biosynthesis, 2-oxoisovalerate => 2-oxoisocaproate (module M00432, complete in this genome)
1. 3-Methyl-2-oxobutanoic acid + Acetyl-CoA <=> alpha-Isopropylmalate. alpha-Isopropylmalate + CoA <=> Acetyl-CoA + 3-Methyl-2-oxobutanoic acid + H2O (R01213, EC 2.3.3.13). Catalysed by 2-isopropylmalate synthase: leuA (NPIRD3C_1045).
2. alpha-Isopropylmalate => (2R,3S)-3-Isopropylmalate. alpha-Isopropylmalate <=> 2-Isopropylmaleate + H2O (R03968, EC 4.2.1.33). Catalysed by 3-isopropylmalate/(R)-2-methylmalate dehydratase large subunit: leuC (NPIRD3C_1940), leuC (NPIRD3C_1942); 3-isopropylmalate/(R)-2-methylmalate dehydratase small subunit: leuD (NPIRD3C_1939), leuD (NPIRD3C_1941). Then: (2R,3S)-3-Isopropylmalate <=> 2-Isopropylmaleate + H2O (R04001, EC 4.2.1.33). Catalysed by 3-isopropylmalate/(R)-2-methylmalate dehydratase large subunit: leuC; 3-isopropylmalate/(R)-2-methylmalate dehydratase small subunit: leuD.
3. (2R,3S)-3-Isopropylmalate <=> 4-Methyl-2-oxopentanoate. (2R,3S)-3-Isopropylmalate + NAD+ <=> (2S)-2-Isopropyl-3-oxosuccinate + NADH + H+ (R04426, EC 1.1.1.85). Catalysed by 3-isopropylmalate dehydrogenase: leuB (NPIRD3C_1046). Then: 4-Methyl-2-oxopentanoate + CO2 <=> (2S)-2-Isopropyl-3-oxosuccinate (R01652). Non-enzymatic.

C10-C20 isoprenoid biosynthesis, bacteria (module M00364, complete in this genome)
1. Dimethylallyl diphosphate + Isopentenyl diphosphate <=> Geranyl diphosphate. Dimethylallyl diphosphate + Isopentenyl diphosphate <=> Diphosphate + Geranyl diphosphate (R01658, EC 2.5.1.1). Catalysed by geranylgeranyl diphosphate synthase, type I: gds (NPIRD3C_0714).
2. Geranyl diphosphate + Isopentenyl diphosphate <=> trans,trans-Farnesyl diphosphate. Geranyl diphosphate + Isopentenyl diphosphate <=> Diphosphate + trans,trans-Farnesyl diphosphate (R02003, EC 2.5.1.10). Catalysed by geranylgeranyl diphosphate synthase, type I: gds.
3. trans,trans-Farnesyl diphosphate + Isopentenyl diphosphate <=> Geranylgeranyl diphosphate. trans,trans-Farnesyl diphosphate + Isopentenyl diphosphate <=> Diphosphate + Geranylgeranyl diphosphate (R02061, EC 2.5.1.29). Catalysed by geranylgeranyl diphosphate synthase, type I: gds.

Arginine biosynthesis, ornithine => arginine (module M00844, complete in this genome)
1. Carbamoyl phosphate + L-Ornithine <=> L-Citrulline. Carbamoyl phosphate + L-Ornithine <=> Orthophosphate + L-Citrulline (R01398, EC 2.1.3.3). Catalysed by ornithine carbamoyltransferase: argF (NPIRD3C_1969).
2. L-Citrulline + L-Aspartate <=> N-(L-Arginino)succinate. ATP + L-Citrulline + L-Aspartate <=> AMP + Diphosphate + N-(L-Arginino)succinate (R01954, EC 6.3.4.5). Catalysed by argininosuccinate synthase: argG (NPIRD3C_0838).
3. N-(L-Arginino)succinate <=> L-Arginine + Fumarate. N-(L-Arginino)succinate <=> Fumarate + L-Arginine (R01086, EC 4.3.2.1). Catalysed by argininosuccinate lyase: argH (NPIRD3C_0653).

Proline degradation, proline => glutamate (module M00970, complete in this genome)
1. L-Proline <=> (S)-1-Pyrroline-5-carboxylate. L-Proline + Quinone <=> (S)-1-Pyrroline-5-carboxylate + Hydroquinone (R01253, EC 1.5.5.2). Catalysed by proline dehydrogenase: NPIRD3C_1021.
2. (S)-1-Pyrroline-5-carboxylate <=> L-Glutamate 5-semialdehyde. L-Glutamate 5-semialdehyde <=> (S)-1-Pyrroline-5-carboxylate + H2O (R03314). Non-enzymatic.
3. L-Glutamate 5-semialdehyde <=> L-Glutamate. L-Glutamate 5-semialdehyde + NADP+ + H2O <=> L-Glutamate + NADPH + H+ (R13148, EC 1.2.1.88). Catalysed by 1-pyrroline-5-carboxylate dehydrogenase: NPIRD3C_1020.

De novo purine biosynthesis, PRPP + glutamine => IMP (module M00048, partly present)
1. 5-Phospho-alpha-D-ribose 1-diphosphate + L-Glutamine <=> 5-Phosphoribosylamine. 5-Phosphoribosylamine + Diphosphate + L-Glutamate <=> L-Glutamine + 5-Phospho-alpha-D-ribose 1-diphosphate + H2O (R01072, EC 2.4.2.14). Catalysed by amidophosphoribosyltransferase: NPIRD3C_1442.
2. 5-Phosphoribosylamine <=> 5'-Phosphoribosylglycinamide. ATP + 5-Phosphoribosylamine + Glycine <=> ADP + Orthophosphate + 5'-Phosphoribosylglycinamide (R04144, EC 6.3.4.13). Catalysed by phosphoribosylamine---glycine ligase: purD (NPIRD3C_0969).
3. 5'-Phosphoribosylglycinamide <=> 5'-Phosphoribosyl-N-formylglycinamide. 10-Formyltetrahydrofolate + 5'-Phosphoribosylglycinamide <=> Tetrahydrofolate + 5'-Phosphoribosyl-N-formylglycinamide (R04325, EC 2.1.2.2). Catalysed by phosphoribosylglycinamide formyltransferase 1: NPIRD3C_0974.
4. 5'-Phosphoribosyl-N-formylglycinamide <=> 2-(Formamido)-N1-(5'-phosphoribosyl)acetamidine. ATP + 5'-Phosphoribosyl-N-formylglycinamide + L-Glutamine + H2O <=> ADP + Orthophosphate + 2-(Formamido)-N1-(5'-phosphoribosyl)acetamidine + L-Glutamate (R04463, EC 6.3.5.3). Catalysed by phosphoribosylformylglycinamidine synthase subunit PurS: NPIRD3C_1446; phosphoribosylformylglycinamidine synthase subunit PurQ / glutaminase: purQ (NPIRD3C_1444); phosphoribosylformylglycinamidine synthase subunit PurL: purL (NPIRD3C_1443).
5. 2-(Formamido)-N1-(5'-phosphoribosyl)acetamidine <=> Aminoimidazole ribotide. ATP + 2-(Formamido)-N1-(5'-phosphoribosyl)acetamidine <=> ADP + Orthophosphate + Aminoimidazole ribotide (R04208, EC 6.3.3.1). Catalysed by phosphoribosylformylglycinamidine cyclo-ligase: purM (NPIRD3C_1680).
6. Aminoimidazole ribotide <=> 5-Carboxyamino-1-(5-phospho-D-ribosyl)imidazole. ATP + Aminoimidazole ribotide + HCO3- <=> ADP + Orthophosphate + 5-Carboxyamino-1-(5-phospho-D-ribosyl)imidazole (R07404, EC 6.3.4.18). Catalysed by 5-(carboxyamino)imidazole ribonucleotide synthase: NPIRD3C_1354.
7. 5-Carboxyamino-1-(5-phospho-D-ribosyl)imidazole <=> 1-(5-Phospho-D-ribosyl)-5-amino-4-imidazolecarboxylate (R07405, EC 5.4.99.18). Catalysed by 5-(carboxyamino)imidazole ribonucleotide mutase: purE (NPIRD3C_1353).
8. 1-(5-Phospho-D-ribosyl)-5-amino-4-imidazolecarboxylate <=> 1-(5'-Phosphoribosyl)-5-amino-4-(N-succinocarboxamide)-imidazole. ATP + 1-(5-Phospho-D-ribosyl)-5-amino-4-imidazolecarboxylate + L-Aspartate <=> ADP + Orthophosphate + 1-(5'-Phosphoribosyl)-5-amino-4-(N-succinocarboxamide)-imidazole (R04591, EC 6.3.2.6). Catalysed by phosphoribosylaminoimidazole-succinocarboxamide synthase: purC (NPIRD3C_1439).
9. 1-(5'-Phosphoribosyl)-5-amino-4-(N-succinocarboxamide)-imidazole <=> 1-(5'-Phosphoribosyl)-5-amino-4-imidazolecarboxamide. 1-(5'-Phosphoribosyl)-5-amino-4-(N-succinocarboxamide)-imidazole <=> Fumarate + 1-(5'-Phosphoribosyl)-5-amino-4-imidazolecarboxamide (R04559, EC 4.3.2.2). Catalysed by adenylosuccinate lyase: purB.
10. 1-(5'-Phosphoribosyl)-5-amino-4-imidazolecarboxamide <=> 1-(5'-Phosphoribosyl)-5-formamido-4-imidazolecarboxamide. Formate + ATP + 1-(5'-Phosphoribosyl)-5-amino-4-imidazolecarboxamide <=> ADP + Orthophosphate + 1-(5'-Phosphoribosyl)-5-formamido-4-imidazolecarboxamide (R06975, EC 6.3.4.23). Catalysed by 5-formaminoimidazole-4-carboxamide-1-(beta)-D-ribofuranosyl 5'-monophosphate synthetase: purP (NPIRD3C_1324), NPIRD3C_1455.
11. 1-(5'-Phosphoribosyl)-5-formamido-4-imidazolecarboxamide <=> IMP. Reaction R01127.

Reductive pentose phosphate cycle (Calvin cycle) (module M00165, partly present)
1. CO2 + D-Ribulose 1,5-bisphosphate <=> 3-Phospho-D-glycerate. Reaction R00024.
2. 3-Phospho-D-glycerate <=> 3-Phospho-D-glyceroyl phosphate. Reaction R01512 (pgk), as in step 4 of module M00003.
3. 3-Phospho-D-glyceroyl phosphate <=> D-Glyceraldehyde 3-phosphate. Reaction R01061 (NPIRD3C_1371), as in step 5 of module M00003. Alternatively: Reaction R01063 (NPIRD3C_1371), as in step 5 of module M00003.
4. D-Glyceraldehyde 3-phosphate <=> Glycerone phosphate. Reaction R01015 (tpiA), as in step 6 of module M00003.
5. D-Glyceraldehyde 3-phosphate + Glycerone phosphate <=> D-Fructose 1,6-bisphosphate. Reaction R01068 (fbp, aroA), as in step 7 of module M00003.
6. D-Fructose 1,6-bisphosphate <=> D-Fructose 6-phosphate. Reaction R00762 (fbp), as in step 8 of module M00003.
7. D-Fructose 6-phosphate + D-Glyceraldehyde 3-phosphate <=> D-Erythrose 4-phosphate + D-Xylulose 5-phosphate (R01067, EC 2.2.1.1). Catalysed by transketolase: NPIRD3C_0692, NPIRD3C_0693.
8. D-Erythrose 4-phosphate + Glycerone phosphate <=> Sedoheptulose 1,7-bisphosphate. Reaction R01829.
9. From the product of step 7: D-Erythrose 4-phosphate + D-Fructose 6-phosphate <=> Sedoheptulose 7-phosphate + D-Glyceraldehyde 3-phosphate. Sedoheptulose 7-phosphate + D-Glyceraldehyde 3-phosphate <=> D-Erythrose 4-phosphate + D-Fructose 6-phosphate (R08575, EC 2.2.1.2). Catalysed by transaldolase: tal (NPIRD3C_0694).
10. From the product of step 8: Sedoheptulose 1,7-bisphosphate <=> Sedoheptulose 7-phosphate. Reaction R01845.
11. Sedoheptulose 7-phosphate + D-Glyceraldehyde 3-phosphate <=> D-Ribose 5-phosphate + D-Xylulose 5-phosphate (R01641, EC 2.2.1.1). Catalysed by transketolase: NPIRD3C_0692, NPIRD3C_0693.
12. D-Ribose 5-phosphate <=> D-Ribulose 5-phosphate (R01056, EC 5.3.1.6). Catalysed by ribose 5-phosphate isomerase A: rpiA (NPIRD3C_0610).
13. From the product of step 11: D-Xylulose 5-phosphate <=> D-Ribulose 5-phosphate. Reaction R01529.
14. D-Ribulose 5-phosphate <=> D-Ribulose 1,5-bisphosphate. Reaction R01523.

Cobalamin biosynthesis, anaerobic, uroporphyrinogen III => sirohydrochlorin => cobyrinate a,c-diamide (module M00924, partly present)
1. Uroporphyrinogen III <=> Precorrin 2. 2 S-Adenosyl-L-methionine + Uroporphyrinogen III <=> 2 S-Adenosyl-L-homocysteine + Precorrin 2 (R03194, EC 2.1.1.107). Catalysed by uroporphyrin-III C-methyltransferase: NPIRD3C_1789.
2. Precorrin 2 <=> Sirohydrochlorin. Reaction R03947.
3. Sirohydrochlorin <=> Cobalt-sirohydrochlorin. Reaction R05807.
4. Cobalt-sirohydrochlorin <=> Cobalt-factor III. Cobalt-sirohydrochlorin + S-Adenosyl-L-methionine <=> Cobalt-factor III + S-Adenosyl-L-homocysteine (R05808, EC 2.1.1.151). Catalysed by precorrin-2/cobalt-factor-2 C20-methyltransferase: NPIRD3C_0322.
5. Cobalt-factor III <=> Cobalt-precorrin 4. S-Adenosyl-L-methionine + Cobalt-factor III + Reduced acceptor <=> S-Adenosyl-L-homocysteine + Cobalt-precorrin 4 + Acceptor (R11580, EC 2.1.1.272). Catalysed by precorrin-3B C17-methyltransferase / cobalt-factor III methyltransferase: NPIRD3C_0203.
6. Cobalt-precorrin 4 <=> Cobalt-precorrin 5A. Cobalt-precorrin 4 + S-Adenosyl-L-methionine <=> Cobalt-precorrin 5A + S-Adenosyl-L-homocysteine (R05810, EC 2.1.1.271). Catalysed by precorrin-4/cobalt-precorrin-4 C11-methyltransferase: cbiF (NPIRD3C_0323).
7. Cobalt-precorrin 5A <=> Cobalt-precorrin 5B. Cobalt-precorrin 5A + H2O <=> Cobalt-precorrin 5B + Acetaldehyde (R07772, EC 3.7.1.12). Catalysed by cobalt-precorrin 5A hydrolase: NPIRD3C_0140.
8. Cobalt-precorrin 5B <=> Cobalt-precorrin 6. Cobalt-precorrin 5B + S-Adenosyl-L-methionine <=> Cobalt-precorrin 6 + S-Adenosyl-L-homocysteine (R07773, EC 2.1.1.195). Catalysed by cobalt-precorrin-5B (C1)-methyltransferase: cbiD (NPIRD3C_0139).
9. Cobalt-precorrin 6 <=> Cobalt-dihydro-precorrin 6. Reaction R05812.
10. Cobalt-dihydro-precorrin 6 <=> Cobalt-precorrin 7. Cobalt-dihydro-precorrin 6 + S-Adenosyl-L-methionine <=> Cobalt-precorrin 7 + S-Adenosyl-L-homocysteine + CO2 (R07774, EC 2.1.1.196). Catalysed by cobalt-precorrin-6B (C15)-methyltransferase: cbiT (NPIRD3C_0321).
11. Cobalt-precorrin 7 <=> Cobalt-precorrin 8. Cobalt-precorrin 7 + S-Adenosyl-L-methionine <=> Cobalt-precorrin 8 + S-Adenosyl-L-homocysteine (R07775, EC 2.1.1.289). Catalysed by cobalt-precorrin-7 (C5)-methyltransferase: NPIRD3C_0264.
12. Cobalt-precorrin 8 <=> Cobyrinate (R05814, EC 5.4.99.60). Catalysed by precorrin-8X/cobalt-precorrin-8 methylmutase: cbiC (NPIRD3C_0142).
13. Cobyrinate <=> Cob(II)yrinate a,c diamide. Cobyrinate + 2 L-Glutamine + 2 ATP + 2 H2O <=> Cob(II)yrinate a,c diamide + 2 L-Glutamate + 2 ADP + 2 Orthophosphate (R05815, EC 6.3.5.11). Catalysed by cobyrinic acid a,c-diamide synthase: cobB (NPIRD3C_0143).
